Tryptophan metabolism - Bifidobacterium longum subsp. infantis ATCC 15697 (Tokyo)
KEGG pathway blon00380
Organism: Bifidobacterium longum subsp. infantis ATCC 15697 (Tokyo) (Prokaryotes > Bacteria > Actinomycetota > Bifidobacterium)
The steps and any description are KEGG's general ones. This genome's genes are matched to them by orthology.
Class: Metabolism > Amino acid metabolism

[Reactions]
Indole-3-acetaldehyde => Indole-3-acetate. Indole-3-acetaldehyde + NAD+ + H2O <=> Indole-3-acetate + NADH + H+ (R02678, EC 1.2.1.3). Catalysed by aldehyde dehydrogenase (NAD+): BLIJ_2033.
2-Oxoadipate => Glutaryl-CoA. 2-Oxoadipate + CoA + NAD+ <=> Glutaryl-CoA + CO2 + NADH + H+ (R01933, EC 1.2.1.-). Catalysed by dihydrolipoyl dehydrogenase: BLIJ_1957.
5-Hydroxyindoleacetaldehyde => 5-Hydroxyindoleacetate. 5-Hydroxyindoleacetaldehyde + NAD+ + H2O <=> 5-Hydroxyindoleacetate + H+ + NADH (R04903, EC 1.2.1.3). Catalysed by aldehyde dehydrogenase (NAD+): BLIJ_2033.
